One subsystem of . (ModelSEED/MicrobiomeNotebooks), a genome-scale metabolic model of Subdoligranulum variabile DSM 15176: 6 reactions and 5 genes.
The model file names no subsystems; reactions are grouped by the subsystem or pathway that their identifiers have in BiGG, VMH, KEGG or MetaCyc, so a group may be only a fragment of its pathway.

- Malonyl-acyl-carrierprotein- + Malonyl-acp-methyl-ester <-> CO2 + ACP + 3-Ketoglutaryl-ACP-methyl-ester in the cytosol. 3-oxo-glutaryl-[acp] methyl ester synthase, encoded by LNLACP_01310.
- NADPH + H+ + 3-Ketoglutaryl-ACP-methyl-ester <-> NADP + 3-Hydroxyglutaryl-ACP-methyl-ester in the cytosol. 3-oxo-glutaryl-[acp] methyl ester reductase (EC 1.1.1.100), encoded by LNLACP_01315.
- 3-Hydroxyglutaryl-ACP-methyl-ester -> H2O + Enoylglutaryl-ACP-methyl-esters in the cytosol. RXN-11477 (EC 4.2.1.59), encoded by LNLACP_01305.
- NADPH + H+ + 3-Ketopimeloyl-ACP-methyl-esters <-> NADP + 3-hydroxypimeloyl-ACP-methyl-esters in the cytosol. 3-oxo-pimeloyl-[acp] methyl ester reductase (EC 1.1.1.100), encoded by LNLACP_01315 or LNLACP_01700 or LNLACP_01315.
- 3-hydroxypimeloyl-ACP-methyl-esters -> H2O + Enoylpimeloyl-ACP-methyl-esters in the cytosol. RXN-11481 (EC 4.2.1.59), encoded by LNLACP_01305.
- NADPH + H+ + Enoylpimeloyl-ACP-methyl-esters <-> NADP + O-[S-(6-methoxycarbonylhexanoyl)pantetheine-4'-phosphoryl]-L-serine(1-) residue in the cytosol. RXN-11482 (EC 1.3.1.10), encoded by LNLACP_01325.

Subsystem: biotin biosynthesis I